Phosphatidylethanolamine Biosynthesis PE(14:0/22:5(7Z,10Z,13Z,16Z,19Z)) (SMP0082258, PW083276)

Organism: Bos taurus
Category: Metabolite Pathway / Metabolic
Propagated by homology from SMP0015081

Description:
Phosphatidylethanolamines (PE) are a class of phospholipids that incorporate a phosphoric acid headgroup into a diacylglycerol backbone. They are the second most abundant phospholipid in eukaryotic cell membranes, and contrary to phosphatidylcholine, it is concentrated with phosphatidylserine in the cell membrane's inner leaflet. In the visualization, all enzymes that are dark green in colour are membrane-localized. The first pathway synthesizes phosphatidylethanolamine from ethanolamine via the Kennedy pathway. First, the cytosol-localized enzyme choline/ethanolamine kinase catalyzes the conversion of choline into phosphocholine. Second, choline-phosphate cytidylyltransferase, localized to the endoplasmic reticulum membrane, catalyzes the conversion of phosphocholine to CDP-choline. Last, choline/ethanolaminephosphotransferase catalyzes phosphatidylcholine biosynthesis from CDP-choline. It requires either magnesium or manganese ions as cofactors. Phosphatidylethanolamine is also synthesized from phosphatidylserine at the mitochondrial inner membrane by phosphatidylserine decarboxylase. Phosphatidylserine, itself, is synthesized using a base-exchange reaction with phosphatidylcholine. This reaction is catalyzed by phosphatidylserine synthase which is located in the endoplasmic reticulum membrane.

Reactions:
1. L-Serine + PC(14:0/22:5(7Z,10Z,13Z,16Z,19Z)) => Choline + PS(14:0/22:5(7Z,10Z,13Z,16Z,19Z)); catalyst: Phosphatidylserine synthase 1 (PTDSS1); EC 2.7.8.-
2. Transport: PS(14:0/22:5(7Z,10Z,13Z,16Z,19Z)) [Endoplasmic Reticulum Membrane] => PS(14:0/22:5(7Z,10Z,13Z,16Z,19Z)) [Mitochondrial Inner Membrane]
3. PS(14:0/22:5(7Z,10Z,13Z,16Z,19Z)) => PE(14:0/22:5(7Z,10Z,13Z,16Z,19Z)) + Carbon dioxide; catalyst: Phosphatidylserine decarboxylase proenzyme, mitochondrial (PISD)
4. Transport: PE(14:0/22:5(7Z,10Z,13Z,16Z,19Z)) [Endoplasmic Reticulum Membrane] => PE(14:0/22:5(7Z,10Z,13Z,16Z,19Z)) [Mitochondrial Inner Membrane]
5. Ethanolamine + Adenosine triphosphate => Adenosine diphosphate + Hydrogen Ion + O-Phosphoethanolamine; catalyst: Choline kinase alpha (CHKA); EC 2.7.1.82
6. Cytidine triphosphate + O-Phosphoethanolamine => CDP-Ethanolamine + Pyrophosphate; catalyst: Ethanolamine-phosphate cytidylyltransferase (PCYT2); EC 2.7.7.14
7. CDP-Ethanolamine + DG(14:0/22:5(7Z,10Z,13Z,16Z,19Z)/0:0) => Cytidine monophosphate + PE(14:0/22:5(7Z,10Z,13Z,16Z,19Z)); catalyst: Ethanolaminephosphotransferase 1 (SELENOI)

Linked pathways:
Phosphatidylcholine Biosynthesis via PC(14:0/22:5(7Z,10Z,13Z,16Z,19Z))

Proteins:
Phosphatidylserine decarboxylase proenzyme, mitochondrial (PISD, Q58DH2); Ethanolamine-phosphate cytidylyltransferase (PCYT2, Q5EA75); Choline kinase alpha (CHKA, F1MI39); Phosphatidylserine synthase 1 (PTDSS1, Q2KHY9); Ethanolaminephosphotransferase 1 (SELENOI, Q17QM4)

Metabolites:
Adenosine diphosphate; Adenosine triphosphate; CDP-Ethanolamine; Carbon dioxide; Choline; Cytidine monophosphate; Cytidine triphosphate; DG(14:0/22:5(7Z,10Z,13Z,16Z,19Z)/0:0); Ethanolamine; Hydrogen Ion; L-Serine; O-Phosphoethanolamine; PC(14:0/22:5(7Z,10Z,13Z,16Z,19Z)); PE(14:0/22:5(7Z,10Z,13Z,16Z,19Z)); PS(14:0/22:5(7Z,10Z,13Z,16Z,19Z)); Pyrophosphate

References:
PMID 19393038, PMID 16305752, PMID 6859873